One subsystem of Path2Models BMID000000140737, a genome-scale metabolic model of Prosthecochloris vibrioformis (strain DSM 265): 2 reactions and 6 genes.
The model assigns no subsystems; reactions are grouped by the KEGG pathway of their KEGG reaction, so a group may be only a fragment of its pathway. Arrows are two-way because the pipeline did not curate directions.

reaction | equation | compartment | EC | gene rule | PMID
acyl-CoA:1-acyl-sn-glycerol-3-phosphate 2-O-acyltransferase | a 1,2-diacylglycerol-3-phosphate + CoA <=> 1-acyl-sn-glycerol 3-phosphate + acyl-CoA | intracellular | 2.3.1.51 | Cvib_1002 or Cvib_1631 or MetaCyc_GHNQ_1679_MONOMER | -
acyl-CoA:sn-glycerol-3-phosphate 1-O-acyltransferase | CoA + 1-acyl-sn-glycerol 3-phosphate <=> acyl-CoA + sn-glycerol 3-phosphate(2-) | intracellular | 2.3.1.15 | Cvib_0201 or Cvib_1700 or MetaCyc_GHNQ_208_MONOMER | -

Genes: Cvib_1002, Cvib_1631, MetaCyc_GHNQ_1679_MONOMER, Cvib_0201, Cvib_1700, MetaCyc_GHNQ_208_MONOMER

Subsystem: Glycerolipid metabolism